Glutathione metabolism in [Clostridium] sp. CAG:1013 (metagenomic species pangenome msp_0577)
Subsystem of Gut microbiome atlas model msp_0577, a genome-scale metabolic model of [Clostridium] sp. CAG:1013 (metagenomic species pangenome msp_0577). It holds 6 reactions.
The model file names no subsystems; reactions are grouped by the subsystem or pathway that their identifiers have in BiGG, VMH, KEGG or MetaCyc, so a group may be only a fragment of its pathway.

1. glutathione:NADP+ oxidoreductase (rxn00086), EC 1.6.4.2, 1.8.1.7
   NADPH + H+ + Oxidized glutathione => NADP + 2 GSH  (cytosol)

2. glutathione hydralase (periplasmic) (rxn00350), EC 2.3.2.2, 3.4.11.4
   H2O + GSH <=> L-Glutamate + Cys-Gly  (cytosol)

3. L-Glutamate:L-cysteine gamma-ligase (ADP-forming) (rxn00646), EC 6.3.2.2
   ATP + L-Glutamate + L-Cysteine => ADP + Phosphate + H+ + gamma-Glutamylcysteine  (cytosol)

4. membrane alanyl aminopeptidase (rxn00650), EC 3.4.11.2, 3.4.11.1, 3.4.11.23, 3.4.13.3
   H2O + Cys-Gly <=> Glycine + L-Cysteine  (cytosol)

5. Isocitrate:NADP+ oxidoreductase (decarboxylating) (rxn00198), EC 1.1.1.42
   NADP + Isocitrate => NADPH + CO2 + 2-Oxoglutarate  (cytosol)

6. S-adenosylmethioninamine:cadaverine 3-aminopropyltransferase (rxn12049), EC 2.5.1.16
   S-Adenosylmethioninamine + Cadaverine => H+ + 5-Methylthioadenosine + Aminopropylcadaverine  (cytosol)